Biosynthesis of ansamycins in Fibrobacter succinogenes (strain ATCC 19169 / S85)
Subsystem of Path2Models BMID000000141210, a genome-scale metabolic model of Fibrobacter succinogenes (strain ATCC 19169 / S85). It holds 1 reaction and 1 gene.
The model assigns no subsystems; reactions are grouped by the KEGG pathway of their KEGG reaction, so a group may be only a fragment of its pathway. Arrows are two-way because the pipeline did not curate directions.

1. sedoheptulose-7-phosphate:D-glyceraldehyde-3-phosphate glycolaldehydetransferase (MNXR60191_i), EC 2.2.1.-, 2.2.1.1
   sedoheptulose 7-phosphate(2-) + 1-deoxy-1-imino-D-erythrose 4-phosphate ⇌ 3-amino-3-deoxy-D-fructose 6-phosphate + D-ribose 5-phosphate  (intracellular)
   Genes: Fisuc_0400